One subsystem of SRR9220028.asm1 (Gibbons-Lab/2021_microbiome_course_data), a genome-scale metabolic model of an organism or community that the file does not name: 6 reactions and 7 genes.
The model file names no subsystems; reactions are grouped by the subsystem or pathway that their identifiers have in BiGG, VMH, KEGG or MetaCyc, so a group may be only a fragment of its pathway.

- H2O + Salicin 6-phosphate ⇌ 2-(Hydroxymethyl)phenol + Beta D glucose 6 phosphate in the cytosol. Salicin 6-phosphate glucohydrolase, encoded by k141_38_11.
- H+ + Pyruvate + Thiamine diphosphate → CO2 + Hydroxy ethyl Thiamin diphosphate in the cytosol. Acetolactate synthase (EC 2.2.1.6), encoded by k141_36_47 and k141_36_48. MetaNetX MNXR95272.
- Glyceraldehyde 3-phosphate + NAD+ + Phosphate → 3-Phospho-D-glyceroyl phosphate + NADH + H+ in the cytosol. Glyceraldehyde-3-phosphate dehydrogenase, encoded by k141_3_133.
- ATP + Sedoheptulose 7-phosphate → ADP + Sedoheptulose 1,7-bisphosphate + H+ in the cytosol. Phosphofructokinase (s7p), encoded by k141_1_67.
- H2O + Menaquinone 7 + Pyruvate → Acetate + CO2 + Menaquinol 7 in the cytosol. Pyruvate:menaquinone oxidoreductase, encoded by k141_39_160.
- Acetate + ATP + CoA → Acetyl-CoA + AMP + Diphosphate in the cytosol. Acetyl-CoA synthetase, encoded by k141_26_10.

Subsystem: Energy Production and Conversion